One subsystem of Carnobacterium_maltaromaticum_S44_bc39_testmultiplegenomes (TheMEMOLab/SalmonMicrobialGenomeAtlas_SMGA), a genome-scale metabolic model of Carnobacterium maltaromaticum: 104 reactions and 30 genes.

1. diacylglycerol kinase (n-C12:0)
   1,2-Diacyl-sn-glycerol (didodecanoyl, n-C12:0) + ATP → ADP + H+ + 1,2-didodecanoyl-sn-glycerol 3-phosphate  (cytosol)
   Genes: Carnobacterium_maltaromaticum_S44_bc39__testmultiplegenomes.RAST.CDS.2070

2. CDP-diacylglycerol synthetase (n-C12:0), EC 2.7.7.41
   CTP + H+ + 1,2-didodecanoyl-sn-glycerol 3-phosphate → CDP-1,2-didodecanoylglycerol + Diphosphate  (cytosol)
   Genes: Carnobacterium_maltaromaticum_S44_bc39__testmultiplegenomes.RAST.CDS.2249

3. Phosphatidylglycerol synthase (n-C12:0), EC 2.7.8.5
   CDP-1,2-didodecanoylglycerol + Glycerol 3-phosphate → CMP + H+ + Phosphatidylglycerophosphate (didodecanoyl, n-C12:0)  (cytosol)
   Genes: Carnobacterium_maltaromaticum_S44_bc39__testmultiplegenomes.RAST.CDS.2467

4. diacylglycerol kinase (n-C14:0)
   1,2-Diacyl-sn-glycerol (ditetradecanoyl, n-C14:0) + ATP → ADP + H+ + 1,2-ditetradecanoyl-sn-glycerol 3-phosphate  (cytosol)
   Genes: Carnobacterium_maltaromaticum_S44_bc39__testmultiplegenomes.RAST.CDS.2070

5. CDP-diacylglycerol synthetase (n-C14:0), EC 2.7.7.41
   CTP + H+ + 1,2-ditetradecanoyl-sn-glycerol 3-phosphate → CDP-1,2-ditetradecanoylglycerol + Diphosphate  (cytosol)
   Genes: Carnobacterium_maltaromaticum_S44_bc39__testmultiplegenomes.RAST.CDS.2249

6. Phosphatidylglycerol synthase (n-C14:0)
   CDP-1,2-ditetradecanoylglycerol + Glycerol 3-phosphate → CMP + H+ + Phosphatidylglycerophosphate (ditetradecanoyl, n-C14:0)  (cytosol)
   Genes: Carnobacterium_maltaromaticum_S44_bc39__testmultiplegenomes.RAST.CDS.2467

7. diacylglycerol kinase (n-C14:1)
   1,2-Diacyl-sn-glycerol (ditetradec-7-enoyl, n-C14:1) + ATP → ADP + H+ + 1,2-ditetradec-7-enoyl-sn-glycerol 3-phosphate  (cytosol)
   Genes: Carnobacterium_maltaromaticum_S44_bc39__testmultiplegenomes.RAST.CDS.2070

8. CDP-diacylglycerol synthetase (n-C14:1), EC 2.7.7.41
   CTP + H+ + 1,2-ditetradec-7-enoyl-sn-glycerol 3-phosphate → CDP-1,2-ditetradec-7-enoylglycerol + Diphosphate  (cytosol)
   Genes: Carnobacterium_maltaromaticum_S44_bc39__testmultiplegenomes.RAST.CDS.2249

9. Phosphatidylglycerol synthase (n-C14:1)
   CDP-1,2-ditetradec-7-enoylglycerol + Glycerol 3-phosphate → CMP + H+ + Phosphatidylglycerophosphate (ditetradec-7-enoyl, n-C14:1)  (cytosol)
   Genes: Carnobacterium_maltaromaticum_S44_bc39__testmultiplegenomes.RAST.CDS.2467

10. diacylglycerol kinase (n-C16:0), EC 2.7.1.107
   1,2-Diacyl-sn-glycerol (dihexadecanoyl, n-C16:0) + ATP → ADP + H+ + 1,2-dihexadecanoyl-sn-glycerol 3-phosphate  (cytosol)
   Genes: Carnobacterium_maltaromaticum_S44_bc39__testmultiplegenomes.RAST.CDS.2070

11. CDP-diacylglycerol synthetase (n-C16:0), EC 2.7.7.41
   CTP + H+ + 1,2-dihexadecanoyl-sn-glycerol 3-phosphate → CDP-1,2-dihexadecanoylglycerol + Diphosphate  (cytosol)
   Genes: Carnobacterium_maltaromaticum_S44_bc39__testmultiplegenomes.RAST.CDS.2249

12. Phosphatidylglycerol synthase (n-C16:0), EC 2.7.8.5
   CDP-1,2-dihexadecanoylglycerol + Glycerol 3-phosphate → CMP + H+ + Phosphatidylglycerophosphate (dihexadecanoyl, n-C16:0)  (cytosol)
   Genes: Carnobacterium_maltaromaticum_S44_bc39__testmultiplegenomes.RAST.CDS.2467

13. diacylglycerol kinase (n-C16:1)
   1,2-Diacyl-sn-glycerol (dihexadec-9-enoyl, n-C16:1) + ATP → ADP + H+ + 1,2-dihexadec-9-enoyl-sn-glycerol 3-phosphate  (cytosol)
   Genes: Carnobacterium_maltaromaticum_S44_bc39__testmultiplegenomes.RAST.CDS.2070

14. CDP-diacylglycerol synthetase (n-C16:1), EC 2.7.7.41
   CTP + H+ + 1,2-dihexadec-9-enoyl-sn-glycerol 3-phosphate → CDP-1,2-dihexadec-9-enoylglycerol + Diphosphate  (cytosol)
   Genes: Carnobacterium_maltaromaticum_S44_bc39__testmultiplegenomes.RAST.CDS.2249

15. Phosphatidylglycerol synthase (n-C16:1), EC 2.7.8.5
   CDP-1,2-dihexadec-9-enoylglycerol + Glycerol 3-phosphate → CMP + H+ + Phosphatidylglycerophosphate (dihexadec-9-enoyl, n-C16:1)  (cytosol)
   Genes: Carnobacterium_maltaromaticum_S44_bc39__testmultiplegenomes.RAST.CDS.2467

16. diacylglycerol kinase (n-C18:0)
   1,2-Diacyl-sn-glycerol (dioctadecanoyl, n-C18:0) + ATP → ADP + H+ + 1,2-dioctadecanoyl-sn-glycerol 3-phosphate  (cytosol)
   Genes: Carnobacterium_maltaromaticum_S44_bc39__testmultiplegenomes.RAST.CDS.2070

17. CDP-diacylglycerol synthetase (n-C18:0), EC 2.7.7.41
   CTP + H+ + 1,2-dioctadecanoyl-sn-glycerol 3-phosphate → CDP-1,2-dioctadecanoylglycerol + Diphosphate  (cytosol)
   Genes: Carnobacterium_maltaromaticum_S44_bc39__testmultiplegenomes.RAST.CDS.2249

18. Phosphatidylglycerol synthase (n-C18:0), EC 2.7.8.5
   CDP-1,2-dioctadecanoylglycerol + Glycerol 3-phosphate → CMP + H+ + Phosphatidylglycerophosphate (dioctadecanoyl, n-C18:0)  (cytosol)
   Genes: Carnobacterium_maltaromaticum_S44_bc39__testmultiplegenomes.RAST.CDS.2467

19. phosphatidylglycerol phosphate phosphatase (n-C18:0), EC 3.1.3.27
   H2O + Phosphatidylglycerophosphate (dioctadecanoyl, n-C18:0) → Phosphatidylglycerol (dioctadecanoyl, n-C18:0) + phosphate  (cytosol)

20. stearoyl-cardiolipin synthase
   2 Phosphatidylglycerol (dioctadecanoyl, n-C18:0) ⇌ cardiolipin (tetraoctadecanoyl, n-C18:0) + Glycerol  (cytosol)

21. Glycerol dehydrogenase, EC 1.1.1.6
   Glycerol + NAD+ → glycerone + H+ + NADH  (cytosol)
   Genes: Carnobacterium_maltaromaticum_S44_bc39__testmultiplegenomes.RAST.CDS.372 or Carnobacterium_maltaromaticum_S44_bc39__testmultiplegenomes.RAST.CDS.4267

22. Glycerol Kinase, EC 2.7.1.30
   ATP + Glycerol → ADP + Glycerol 3-phosphate + H+  (cytosol)
   Genes: Carnobacterium_maltaromaticum_S44_bc39__testmultiplegenomes.RAST.CDS.1268 or Carnobacterium_maltaromaticum_S44_bc39__testmultiplegenomes.RAST.CDS.1270 or Carnobacterium_maltaromaticum_S44_bc39__testmultiplegenomes.RAST.CDS.79 or Carnobacterium_maltaromaticum_S44_bc39__testmultiplegenomes.RAST.CDS.1269

23. glycerol-3-phosphate acyltransferase (C12:0), EC 2.3.1.15
   Dodecanoyl-ACP (n-C12:0ACP) + Glycerol 3-phosphate → 1-acyl-sn-glycerol 3-phosphate(2-) + acyl carrier protein  (cytosol)
   Genes: Carnobacterium_maltaromaticum_S44_bc39__testmultiplegenomes.RAST.CDS.1745 or Carnobacterium_maltaromaticum_S44_bc39__testmultiplegenomes.RAST.CDS.2374

24. Lysophospholipase L1 (2-acylglycerophosphotidate, n-C12:0)
   1-acyl-sn-glycerol 3-phosphate(2-) + H2O → laurate + Glycerol 3-phosphate + H+  (cytosol)
   Genes: Carnobacterium_maltaromaticum_S44_bc39__testmultiplegenomes.RAST.CDS.105

25. glycerol-3-phosphate acyltransferase (C14:1), EC 2.3.1.15
   Glycerol 3-phosphate + cis-tetradec-7-enoyl-[acyl-carrier protein] (n-C14:1) → 1-tetradec-7-enoyl-sn-glycerol 3-phosphate + acyl carrier protein  (cytosol)
   Genes: Carnobacterium_maltaromaticum_S44_bc39__testmultiplegenomes.RAST.CDS.1745 or Carnobacterium_maltaromaticum_S44_bc39__testmultiplegenomes.RAST.CDS.2374

26. Lysophospholipase L1 (2-acylglycerophosphotidate, n-C14:1)
   1-tetradec-7-enoyl-sn-glycerol 3-phosphate + H2O → Glycerol 3-phosphate + H+ + tetradecenoate (n-C14:1)  (cytosol)
   Genes: Carnobacterium_maltaromaticum_S44_bc39__testmultiplegenomes.RAST.CDS.105

27. glycerol-3-phosphate acyltransferase (C16:0), EC 2.3.1.15
   Glycerol 3-phosphate + Palmitoyl-ACP (n-C16:0ACP) → 1-hexadecanoyl-sn-glycerol 3-phosphate + acyl carrier protein  (cytosol)
   Genes: Carnobacterium_maltaromaticum_S44_bc39__testmultiplegenomes.RAST.CDS.1745 or Carnobacterium_maltaromaticum_S44_bc39__testmultiplegenomes.RAST.CDS.2374

28. Lysophospholipase L1 (2-acylglycerophosphotidate, n-C16:0)
   1-hexadecanoyl-sn-glycerol 3-phosphate + H2O → Glycerol 3-phosphate + H+ + Hexadecanoate (n-C16:0)  (cytosol)
   Genes: Carnobacterium_maltaromaticum_S44_bc39__testmultiplegenomes.RAST.CDS.105

29. Glycerol-3-Phosphate Dehydrogenase (NAD), EC 1.1.1.8, 1.1.1.94
   Glycerol 3-phosphate + NAD+ ⇌ Dihydroxyacetone phosphate + H+ + NADH  (cytosol)
   Genes: Carnobacterium_maltaromaticum_S44_bc39__testmultiplegenomes.RAST.CDS.3066 or Carnobacterium_maltaromaticum_S44_bc39__testmultiplegenomes.RAST.CDS.3067

30. glycerol-3-phosphate dehydrogenase (NADP), EC 1.1.1.94
   Glycerol 3-phosphate + NADP+ → Dihydroxyacetone phosphate + H+ + NADPH  (cytosol)
   Genes: Carnobacterium_maltaromaticum_S44_bc39__testmultiplegenomes.RAST.CDS.3067 or Carnobacterium_maltaromaticum_S44_bc39__testmultiplegenomes.RAST.CDS.3066

31. glycerol-3-phosphate dehydrogenase (ubiquinone-8)
   Glycerol 3-phosphate + Ubiquinone-8 → Dihydroxyacetone phosphate + Ubiquinol-8  (cytosol)
   Genes: Carnobacterium_maltaromaticum_S44_bc39__testmultiplegenomes.RAST.CDS.1271

32. glycerol-3-phosphate dehydrogenase (menaquinone-8)
   Glycerol 3-phosphate + Menaquinone 8 → Dihydroxyacetone phosphate + Menaquinol 8  (cytosol)
   Genes: Carnobacterium_maltaromaticum_S44_bc39__testmultiplegenomes.RAST.CDS.1271

33. glycerol-3-phosphate dehydrogenase (demethylmenaquinone-8), EC 1.1.99.5
   2-Demethylmenaquinone 8 + Glycerol 3-phosphate → 2-Demethylmenaquinol 8 + Dihydroxyacetone phosphate  (cytosol)
   Genes: Carnobacterium_maltaromaticum_S44_bc39__testmultiplegenomes.RAST.CDS.1271

34. glycerol 3 phosphate dehydrogenase FAD
   FAD + Glycerol 3-phosphate → Dihydroxyacetone phosphate + FADH2  (cytosol)
   Genes: Carnobacterium_maltaromaticum_S44_bc39__testmultiplegenomes.RAST.CDS.1271

35. glycerol 3 phosphate oxidase, EC 1.1.3.21
   Glycerol 3-phosphate + O2 → Dihydroxyacetone phosphate + Hydrogen peroxide  (cytosol)
   Genes: Carnobacterium_maltaromaticum_S44_bc39__testmultiplegenomes.RAST.CDS.81 or Carnobacterium_maltaromaticum_S44_bc39__testmultiplegenomes.RAST.CDS.80

36. Phosphatidylglycerol synthase (n-C18:1), EC 2.7.8.5
   CDP-1,2-dioctadec-11-enoylglycerol + Glycerol 3-phosphate → CMP + H+ + Phosphatidylglycerophosphate (dioctadec-11-enoyl, n-C18:1)  (cytosol)
   Genes: Carnobacterium_maltaromaticum_S44_bc39__testmultiplegenomes.RAST.CDS.2467

37. anteisopentadecanoyl-CDPdiacylglycerolsn-glycerol-3-phosphate 3-phosphatidyltransferase
   CDP-1,2-dianteisopentadecanoylglycerol (12-methyl-tetradecanoyl, anteiso-C15) + Glycerol 3-phosphate → CMP + H+ + Phosphatidylglycerophosphate (12-methyl-tetradecanoyl, anteiso-C15)  (cytosol)
   Genes: Carnobacterium_maltaromaticum_S44_bc39__testmultiplegenomes.RAST.CDS.2467

38. anteisoheptadecanoyl-CDPdiacylglycerolsn-glycerol-3-phosphate 3-phosphatidyltransferase
   CDP-1,2-dianteisoheptadecanoylglycerol (14-methyl-hexadecanoyl, anteiso-C17) + Glycerol 3-phosphate → CMP + H+ + Phosphatidylglycerophosphate (14-methyl-hexadecanoyl, anteiso-C17)  (cytosol)
   Genes: Carnobacterium_maltaromaticum_S44_bc39__testmultiplegenomes.RAST.CDS.2467

39. isotetradecanoyl-CDPdiacylglycerolsn-glycerol-3-phosphate 3-phosphatidyltransferase
   CDP-1,2-diisotetradecanoylglycerol (12-methyl-tridecanoyl, iso-C14) + Glycerol 3-phosphate → CMP + H+ + Phosphatidylglycerophosphate (12-methyltridecanoyl, iso-C14)  (cytosol)
   Genes: Carnobacterium_maltaromaticum_S44_bc39__testmultiplegenomes.RAST.CDS.2467

40. isopentadecanoyl-CDPdiacylglycerolsn-glycerol-3-phosphate 3-phosphatidyltransferase
   CDP-1,2-diisopentadecanoylglycerol (13-methyl-tetradecanoyl, iso-C15) + Glycerol 3-phosphate → CMP + H+ + Phosphatidylglycerophosphate (13-methyltetradecanoyl, iso-C15)  (cytosol)
   Genes: Carnobacterium_maltaromaticum_S44_bc39__testmultiplegenomes.RAST.CDS.2467

41. isohexadecanoyl-CDPdiacylglycerolsn-glycerol-3-phosphate 3-phosphatidyltransferase
   CDP-1,2-diisohexadecanoylglycerol (14-methyl-pentadecanoyl, iso-C16) + Glycerol 3-phosphate → CMP + H+ + Phosphatidylglycerophosphate (14-methylpentadecanoyl, iso-C16)  (cytosol)
   Genes: Carnobacterium_maltaromaticum_S44_bc39__testmultiplegenomes.RAST.CDS.2467

42. isoheptadecanoyl-CDPdiacylglycerolsn-glycerol-3-phosphate 3-phosphatidyltransferase
   CDP-1,2-diisoheptadecanoylglycerol (15-methyl-hexadecanoyl, iso-C17) + Glycerol 3-phosphate → CMP + H+ + Phosphatidylglycerophosphate (15-methyl-hexadecanoyl, iso-C17)  (cytosol)
   Genes: Carnobacterium_maltaromaticum_S44_bc39__testmultiplegenomes.RAST.CDS.2467

43. hexadecanoyl-ACP[acyl-carrier-protein] transferase
   CoA + Palmitoyl-ACP (n-C16:0ACP) ⇌ acyl carrier protein + Palmitoyl-CoA (n-C16:0CoA)  (cytosol)
   Genes: Carnobacterium_maltaromaticum_S44_bc39__testmultiplegenomes.RAST.CDS.2370 or Carnobacterium_maltaromaticum_S44_bc39__testmultiplegenomes.RAST.CDS.2372 or Carnobacterium_maltaromaticum_S44_bc39__testmultiplegenomes.RAST.CDS.2371

44. stearyl-ACP[acyl-carrier-protein] transferase
   CoA + Octadecanoyl-ACP (n-C18:0ACP) ⇌ acyl carrier protein + Stearoyl-CoA (n-C18:0CoA)  (cytosol)
   Genes: (Carnobacterium_maltaromaticum_S44_bc39__testmultiplegenomes.RAST.CDS.2370 or Carnobacterium_maltaromaticum_S44_bc39__testmultiplegenomes.RAST.CDS.2372 or Carnobacterium_maltaromaticum_S44_bc39__testmultiplegenomes.RAST.CDS.2371) or Carnobacterium_maltaromaticum_S44_bc39__testmultiplegenomes.RAST.CDS.615

45. tetradecanoyl-ACP[acyl-carrier-protein] transferase
   CoA + Myristoyl-ACP (n-C14:0ACP) ⇌ acyl carrier protein + Tetradecanoyl-CoA (n-C14:0CoA)  (cytosol)
   Genes: Carnobacterium_maltaromaticum_S44_bc39__testmultiplegenomes.RAST.CDS.2372 or Carnobacterium_maltaromaticum_S44_bc39__testmultiplegenomes.RAST.CDS.2371 or Carnobacterium_maltaromaticum_S44_bc39__testmultiplegenomes.RAST.CDS.2370

46. Phosphatidylserine syntase (n-C18:0), EC 2.7.8.8
   CDP-1,2-dioctadecanoylglycerol + L-serine → CMP + H+ + phosphatidylserine (dioctadecanoyl, n-C18:0)  (cytosol)

47. Phosphatidylserine decarboxylase (n-C18:0), EC 4.1.1.65
   H+ + phosphatidylserine (dioctadecanoyl, n-C18:0) → CO2 + phosphatidylethanolamine (dioctadecanoyl, n-C18:0)  (cytosol)

48. diacylglycerol kinase (n-C18:1)
   1,2-Diacyl-sn-glycerol (dioctadec-11-enoyl, n-C18:1) + ATP → ADP + H+ + 1,2-dioctadec-11-enoyl-sn-glycerol 3-phosphate  (cytosol)
   Genes: Carnobacterium_maltaromaticum_S44_bc39__testmultiplegenomes.RAST.CDS.2070

49. CDP-diacylglycerol synthetase (n-C18:1), EC 2.7.7.41
   CTP + H+ + 1,2-dioctadec-11-enoyl-sn-glycerol 3-phosphate → CDP-1,2-dioctadec-11-enoylglycerol + Diphosphate  (cytosol)
   Genes: Carnobacterium_maltaromaticum_S44_bc39__testmultiplegenomes.RAST.CDS.2249

50. Glycerophosphodiester Phosphodiesterase (Glycerophosphocholine), EC 3.1.4.2, 3.1.4.46
   sn-Glycero-3-phosphocholine + H2O → Choline + Glycerol 3-phosphate + H+  (cytosol)
   Genes: Carnobacterium_maltaromaticum_S44_bc39__testmultiplegenomes.RAST.CDS.3599 or Carnobacterium_maltaromaticum_S44_bc39__testmultiplegenomes.RAST.CDS.2395 or Carnobacterium_maltaromaticum_S44_bc39__testmultiplegenomes.RAST.CDS.2396 or Carnobacterium_maltaromaticum_S44_bc39__testmultiplegenomes.RAST.CDS.805 or Carnobacterium_maltaromaticum_S44_bc39__testmultiplegenomes.RAST.CDS.804 or Carnobacterium_maltaromaticum_S44_bc39__testmultiplegenomes.RAST.CDS.3598 or Carnobacterium_maltaromaticum_S44_bc39__testmultiplegenomes.RAST.CDS.1979

51. Glycerophosphodiester phosphodiesterase (Glycerophosphoserine), EC 3.1.4.46
   Glycerophosphoserine + H2O → Glycerol 3-phosphate + H+ + L-serine  (cytosol)
   Genes: Carnobacterium_maltaromaticum_S44_bc39__testmultiplegenomes.RAST.CDS.804 or Carnobacterium_maltaromaticum_S44_bc39__testmultiplegenomes.RAST.CDS.3598 or Carnobacterium_maltaromaticum_S44_bc39__testmultiplegenomes.RAST.CDS.1979 or Carnobacterium_maltaromaticum_S44_bc39__testmultiplegenomes.RAST.CDS.3599 or Carnobacterium_maltaromaticum_S44_bc39__testmultiplegenomes.RAST.CDS.2395 or Carnobacterium_maltaromaticum_S44_bc39__testmultiplegenomes.RAST.CDS.2396 or Carnobacterium_maltaromaticum_S44_bc39__testmultiplegenomes.RAST.CDS.805

52. anteisoheptadecanoyl-Diacylglycerol kinase
   1,2-Dianteisoheptadecanoyl-sn-glycerol + ATP → ADP + H+ + 1,2-dianteisoheptadecanoyl-sn-glycerol 3-phosphate (14-methyl-hexadecanoyl, anteiso-C17)  (cytosol)
   Genes: Carnobacterium_maltaromaticum_S44_bc39__testmultiplegenomes.RAST.CDS.2070

53. anteisoheptadecanoyl-phosphatidate cytidylyltransferase
   CTP + H+ + 1,2-dianteisoheptadecanoyl-sn-glycerol 3-phosphate (14-methyl-hexadecanoyl, anteiso-C17) → CDP-1,2-dianteisoheptadecanoylglycerol (14-methyl-hexadecanoyl, anteiso-C17) + Diphosphate  (cytosol)
   Genes: Carnobacterium_maltaromaticum_S44_bc39__testmultiplegenomes.RAST.CDS.2249

54. anteisopentadecanoyl-Diacylglycerol kinase
   1,2-Dianteisopentadecanoyl-sn-glycerol + ATP → ADP + H+ + 1,2-dianteisopentadecanoyl-sn-glycerol 3-phosphate (12-methyl-tetradecanoyl, anteiso-C15)  (cytosol)
   Genes: Carnobacterium_maltaromaticum_S44_bc39__testmultiplegenomes.RAST.CDS.2070

55. anteisopentadecanoyl-phosphatidate cytidylyltransferase
   CTP + H+ + 1,2-dianteisopentadecanoyl-sn-glycerol 3-phosphate (12-methyl-tetradecanoyl, anteiso-C15) → CDP-1,2-dianteisopentadecanoylglycerol (12-methyl-tetradecanoyl, anteiso-C15) + Diphosphate  (cytosol)
   Genes: Carnobacterium_maltaromaticum_S44_bc39__testmultiplegenomes.RAST.CDS.2249

56. isoheptadecanoyl-Diacylglycerol kinase
   1,2-Diisoheptadecanoyl-sn-glycerol + ATP → ADP + H+ + 1,2-diisoheptadecanoyl-sn-glycerol 3-phosphate (15-methyl-hexadecanoyl, iso-C17)  (cytosol)
   Genes: Carnobacterium_maltaromaticum_S44_bc39__testmultiplegenomes.RAST.CDS.2070

57. isoheptadecanoyl-phosphatidate cytidylyltransferase
   CTP + H+ + 1,2-diisoheptadecanoyl-sn-glycerol 3-phosphate (15-methyl-hexadecanoyl, iso-C17) → CDP-1,2-diisoheptadecanoylglycerol (15-methyl-hexadecanoyl, iso-C17) + Diphosphate  (cytosol)
   Genes: Carnobacterium_maltaromaticum_S44_bc39__testmultiplegenomes.RAST.CDS.2249

58. isohexadecanoyl-Diacylglycerol kinase
   1,2-Diisohexadecanoyl-sn-glycerol + ATP → ADP + H+ + 1,2-diisohexadecanoyl-sn-glycerol 3-phosphate (14-methyl-pentadecanoyl, iso-C16)  (cytosol)
   Genes: Carnobacterium_maltaromaticum_S44_bc39__testmultiplegenomes.RAST.CDS.2070

59. isohexadecanoyl-phosphatidate cytidylyltransferase
   CTP + H+ + 1,2-diisohexadecanoyl-sn-glycerol 3-phosphate (14-methyl-pentadecanoyl, iso-C16) → CDP-1,2-diisohexadecanoylglycerol (14-methyl-pentadecanoyl, iso-C16) + Diphosphate  (cytosol)
   Genes: Carnobacterium_maltaromaticum_S44_bc39__testmultiplegenomes.RAST.CDS.2249

60. isopentadecanoyl-Diacylglycerol kinase
   1,2-Diisopentadecanoyl-sn-glycerol + ATP → ADP + H+ + 1,2-diisopentadecanoyl-sn-glycerol 3-phosphate (13-methyl-tetradecanoyl, iso-C15)  (cytosol)
   Genes: Carnobacterium_maltaromaticum_S44_bc39__testmultiplegenomes.RAST.CDS.2070

61. isopentadecanoyl-phosphatidate cytidylyltransferase
   CTP + H+ + 1,2-diisopentadecanoyl-sn-glycerol 3-phosphate (13-methyl-tetradecanoyl, iso-C15) → CDP-1,2-diisopentadecanoylglycerol (13-methyl-tetradecanoyl, iso-C15) + Diphosphate  (cytosol)
   Genes: Carnobacterium_maltaromaticum_S44_bc39__testmultiplegenomes.RAST.CDS.2249

62. isotetradecanoyl-Diacylglycerol kinase
   1,2-Diisotetradecanoyl-sn-glycerol + ATP → ADP + H+ + 1,2-diisotetradecanoyl-sn-glycerol 3-phosphate (12-methyl-tridecanoyl, iso-C14)  (cytosol)
   Genes: Carnobacterium_maltaromaticum_S44_bc39__testmultiplegenomes.RAST.CDS.2070

63. isotetradecanoyl-phosphatidate cytidylyltransferase
   CTP + H+ + 1,2-diisotetradecanoyl-sn-glycerol 3-phosphate (12-methyl-tridecanoyl, iso-C14) → CDP-1,2-diisotetradecanoylglycerol (12-methyl-tridecanoyl, iso-C14) + Diphosphate  (cytosol)
   Genes: Carnobacterium_maltaromaticum_S44_bc39__testmultiplegenomes.RAST.CDS.2249

64. Lysophospholipase L1 (2-acylglycerophosphotidate, n-C14:0)
   1-tetradecanoyl-sn-glycerol 3-phosphate + H2O → Glycerol 3-phosphate + H+ + tetradecanoate (n-C14:0)  (cytosol)
   Genes: Carnobacterium_maltaromaticum_S44_bc39__testmultiplegenomes.RAST.CDS.105

65. Lysophospholipase L1 (2-acylglycerophosphotidate, n-C16:1)
   1-hexadec-9-enoyl-sn-glycerol 3-phosphate + H2O → Glycerol 3-phosphate + H+ + Hexadecenoate (n-C16:1)  (cytosol)
   Genes: Carnobacterium_maltaromaticum_S44_bc39__testmultiplegenomes.RAST.CDS.105

66. Lysophospholipase L1 (2-acylglycerophosphotidate, n-C18:0)
   1-octadecanoyl-sn-glycerol 3-phosphate + H2O → Glycerol 3-phosphate + H+ + octadecanoate (n-C18:0)  (cytosol)
   Genes: Carnobacterium_maltaromaticum_S44_bc39__testmultiplegenomes.RAST.CDS.105

67. Lysophospholipase L1 (2-acylglycerophosphotidate, n-C18:1)
   1-octadec-11-enoyl-sn-glycerol 3-phosphate + H2O → Glycerol 3-phosphate + H+ + octadecenoate (n-C18:1)  (cytosol)
   Genes: Carnobacterium_maltaromaticum_S44_bc39__testmultiplegenomes.RAST.CDS.105

68. Lysophospholipase L1 (2-acylglycerophosphoethanolamine, n-C12:0)
   1-Acyl-sn-glycero-3-phosphoethanolamine (n-C12:0) + H2O → laurate + sn-Glycero-3-phosphoethanolamine + H+  (cytosol)
   Genes: Carnobacterium_maltaromaticum_S44_bc39__testmultiplegenomes.RAST.CDS.105

69. Glycerophosphodiester phosphodiesterase (Glycerophosphoethanolamine), EC 3.1.4.2, 3.1.4.46
   sn-Glycero-3-phosphoethanolamine + H2O → Ethanolamine + Glycerol 3-phosphate + H+  (cytosol)
   Genes: Carnobacterium_maltaromaticum_S44_bc39__testmultiplegenomes.RAST.CDS.2395 or Carnobacterium_maltaromaticum_S44_bc39__testmultiplegenomes.RAST.CDS.2396 or Carnobacterium_maltaromaticum_S44_bc39__testmultiplegenomes.RAST.CDS.805 or Carnobacterium_maltaromaticum_S44_bc39__testmultiplegenomes.RAST.CDS.3599 or Carnobacterium_maltaromaticum_S44_bc39__testmultiplegenomes.RAST.CDS.1979 or Carnobacterium_maltaromaticum_S44_bc39__testmultiplegenomes.RAST.CDS.3598 or Carnobacterium_maltaromaticum_S44_bc39__testmultiplegenomes.RAST.CDS.804

70. Lysophospholipase L1 (2-acylglycerophosphoethanolamine, n-C14:0)
   1-Acyl-sn-glycero-3-phosphoethanolamine (n-C14:0) + H2O → sn-Glycero-3-phosphoethanolamine + H+ + tetradecanoate (n-C14:0)  (cytosol)
   Genes: Carnobacterium_maltaromaticum_S44_bc39__testmultiplegenomes.RAST.CDS.105

71. Lysophospholipase L1 (2-acylglycerophosphoethanolamine, n-C14:1)
   1-Acyl-sn-glycero-3-phosphoethanolamine (n-C14:1) + H2O → sn-Glycero-3-phosphoethanolamine + H+ + tetradecenoate (n-C14:1)  (cytosol)
   Genes: Carnobacterium_maltaromaticum_S44_bc39__testmultiplegenomes.RAST.CDS.105

72. Lysophospholipase L1 (2-acylglycerophosphoethanolamine, n-C16:0)
   1-Acyl-sn-glycero-3-phosphoethanolamine (n-C16:0) + H2O → sn-Glycero-3-phosphoethanolamine + H+ + Hexadecanoate (n-C16:0)  (cytosol)
   Genes: Carnobacterium_maltaromaticum_S44_bc39__testmultiplegenomes.RAST.CDS.105

73. Lysophospholipase L1 (2-acylglycerophosphoethanolamine, n-C16:1)
   1-Acyl-sn-glycero-3-phosphoethanolamine (n-C16:1) + H2O → sn-Glycero-3-phosphoethanolamine + H+ + Hexadecenoate (n-C16:1)  (cytosol)
   Genes: Carnobacterium_maltaromaticum_S44_bc39__testmultiplegenomes.RAST.CDS.105

74. Lysophospholipase L1 (2-acylglycerophosphoglycerol, n-C12:0)
   1-Acyl-sn-glycero-3-phosphoglycerol (n-C12:0) + H2O → laurate + Glycerophosphoglycerol + H+  (cytosol)
   Genes: Carnobacterium_maltaromaticum_S44_bc39__testmultiplegenomes.RAST.CDS.105

75. Glycerophosphodiester phosphodiesterase (Glycerophosphoglycerol), EC 3.1.4.46
   Glycerophosphoglycerol + H2O → Glycerol 3-phosphate + Glycerol + H+  (cytosol)
   Genes: Carnobacterium_maltaromaticum_S44_bc39__testmultiplegenomes.RAST.CDS.2395 or Carnobacterium_maltaromaticum_S44_bc39__testmultiplegenomes.RAST.CDS.2396 or Carnobacterium_maltaromaticum_S44_bc39__testmultiplegenomes.RAST.CDS.805 or Carnobacterium_maltaromaticum_S44_bc39__testmultiplegenomes.RAST.CDS.3599 or Carnobacterium_maltaromaticum_S44_bc39__testmultiplegenomes.RAST.CDS.3598 or Carnobacterium_maltaromaticum_S44_bc39__testmultiplegenomes.RAST.CDS.1979 or Carnobacterium_maltaromaticum_S44_bc39__testmultiplegenomes.RAST.CDS.804

76. Lysophospholipase L1 (2-acylglycerophosphoglycerol, n-C14:0)
   1-Acyl-sn-glycero-3-phosphoglycerol (n-C14:0) + H2O → Glycerophosphoglycerol + H+ + tetradecanoate (n-C14:0)  (cytosol)
   Genes: Carnobacterium_maltaromaticum_S44_bc39__testmultiplegenomes.RAST.CDS.105

77. Lysophospholipase L1 (2-acylglycerophosphoglycerol, n-C14:1)
   1-Acyl-sn-glycero-3-phosphoglycerol (n-C14:1) + H2O → Glycerophosphoglycerol + H+ + tetradecenoate (n-C14:1)  (cytosol)
   Genes: Carnobacterium_maltaromaticum_S44_bc39__testmultiplegenomes.RAST.CDS.105

78. Lysophospholipase L1 (2-acylglycerophosphoglycerol, n-C16:0)
   1-Acyl-sn-glycero-3-phosphoglycerol (n-C16:0) + H2O → Glycerophosphoglycerol + H+ + Hexadecanoate (n-C16:0)  (cytosol)
   Genes: Carnobacterium_maltaromaticum_S44_bc39__testmultiplegenomes.RAST.CDS.105

79. Lysophospholipase L1 (2-acylglycerophosphoglycerol, n-C16:1)
   1-Acyl-sn-glycero-3-phosphoglycerol (n-C16:1) + H2O → Glycerophosphoglycerol + H+ + Hexadecenoate (n-C16:1)  (cytosol)
   Genes: Carnobacterium_maltaromaticum_S44_bc39__testmultiplegenomes.RAST.CDS.105

80. Lysophospholipase L1 (2-acylglycerophosphoglycerol, n-C18:0)
   1-Acyl-sn-glycero-3-phosphoglycerol (n-C18:0) + H2O → Glycerophosphoglycerol + H+ + octadecanoate (n-C18:0)  (cytosol)
   Genes: Carnobacterium_maltaromaticum_S44_bc39__testmultiplegenomes.RAST.CDS.105

81. Lysophospholipase L1 (2-acylglycerophosphoglycerol, n-C18:1)
   1-Acyl-sn-glycero-3-phosphoglycerol (n-C18:1) + H2O → Glycerophosphoglycerol + H+ + octadecenoate (n-C18:1)  (cytosol)
   Genes: Carnobacterium_maltaromaticum_S44_bc39__testmultiplegenomes.RAST.CDS.105

82. Lysophospholipase L2 (2-acylglycerophosphotidate, n-C12:0), EC 3.1.1.5
   2-dodecanoyl-sn-glycerol 3-phosphate + H2O → laurate + Glycerol 3-phosphate + 2 H+  (cytosol)
   Genes: Carnobacterium_maltaromaticum_S44_bc39__testmultiplegenomes.RAST.CDS.105

83. Lysophospholipase L2 (2-acylglycerophosphotidate, n-C14:0), EC 3.1.1.5
   2-tetradecanoyl-sn-glycerol 3-phosphate + H2O → Glycerol 3-phosphate + 2 H+ + tetradecanoate (n-C14:0)  (cytosol)
   Genes: Carnobacterium_maltaromaticum_S44_bc39__testmultiplegenomes.RAST.CDS.105

84. Lysophospholipase L2 (2-acylglycerophosphotidate, n-C14:1), EC 3.1.1.5
   2-tetradec-7-enoyl-sn-glycerol 3-phosphate + H2O → Glycerol 3-phosphate + 2 H+ + tetradecenoate (n-C14:1)  (cytosol)
   Genes: Carnobacterium_maltaromaticum_S44_bc39__testmultiplegenomes.RAST.CDS.105

85. Lysophospholipase L2 (2-acylglycerophosphotidate, n-C16:0), EC 3.1.1.5
   2-hexadecanoyl-sn-glycerol 3-phosphate + H2O → Glycerol 3-phosphate + 2 H+ + Hexadecanoate (n-C16:0)  (cytosol)
   Genes: Carnobacterium_maltaromaticum_S44_bc39__testmultiplegenomes.RAST.CDS.105

86. Lysophospholipase L2 (2-acylglycerophosphotidate, n-C16:1)
   2-hexadec-9-enoyl-sn-glycerol 3-phosphate + H2O → Glycerol 3-phosphate + 2 H+ + Hexadecenoate (n-C16:1)  (cytosol)
   Genes: Carnobacterium_maltaromaticum_S44_bc39__testmultiplegenomes.RAST.CDS.105

87. Lysophospholipase L2 (2-acylglycerophosphotidate, n-C18:0), EC 3.1.1.5
   2-octadecanoyl-sn-glycerol 3-phosphate + H2O → Glycerol 3-phosphate + 2 H+ + octadecanoate (n-C18:0)  (cytosol)
   Genes: Carnobacterium_maltaromaticum_S44_bc39__testmultiplegenomes.RAST.CDS.105

88. Lysophospholipase L2 (2-acylglycerophosphotidate, n-C18:1)
   2-octadec-11-enoyl-sn-glycerol 3-phosphate + H2O → Glycerol 3-phosphate + 2 H+ + octadecenoate (n-C18:1)  (cytosol)
   Genes: Carnobacterium_maltaromaticum_S44_bc39__testmultiplegenomes.RAST.CDS.105

89. Lysophospholipase L2 (2-acylglycerophosphoethanolamine, n-C12:0)
   2-Acyl-sn-glycero-3-phosphoethanolamine (n-C12:0) + H2O → laurate + sn-Glycero-3-phosphoethanolamine + H+  (cytosol)
   Genes: Carnobacterium_maltaromaticum_S44_bc39__testmultiplegenomes.RAST.CDS.105

90. Lysophospholipase L2 (2-acylglycerophosphoethanolamine, n-C14:0)
   2-Acyl-sn-glycero-3-phosphoethanolamine (n-C14:0) + H2O → sn-Glycero-3-phosphoethanolamine + H+ + tetradecanoate (n-C14:0)  (cytosol)
   Genes: Carnobacterium_maltaromaticum_S44_bc39__testmultiplegenomes.RAST.CDS.105

91. Lysophospholipase L2 (2-acylglycerophosphoethanolamine, n-C14:1)
   2-Acyl-sn-glycero-3-phosphoethanolamine (n-C14:1) + H2O → sn-Glycero-3-phosphoethanolamine + H+ + tetradecenoate (n-C14:1)  (cytosol)
   Genes: Carnobacterium_maltaromaticum_S44_bc39__testmultiplegenomes.RAST.CDS.105

92. Lysophospholipase L2 (2-acylglycerophosphoethanolamine, n-C16:0), EC 3.1.1.5
   2-Acyl-sn-glycero-3-phosphoethanolamine (n-C16:0) + H2O → sn-Glycero-3-phosphoethanolamine + H+ + Hexadecanoate (n-C16:0)  (cytosol)
   Genes: Carnobacterium_maltaromaticum_S44_bc39__testmultiplegenomes.RAST.CDS.105

93. Lysophospholipase L2 (2-acylglycerophosphoethanolamine, n-C16:1)
   2-Acyl-sn-glycero-3-phosphoethanolamine (n-C16:1) + H2O → sn-Glycero-3-phosphoethanolamine + H+ + Hexadecenoate (n-C16:1)  (cytosol)
   Genes: Carnobacterium_maltaromaticum_S44_bc39__testmultiplegenomes.RAST.CDS.105

94. Lysophospholipase L2 (2-acylglycerophosphoethanolamine, n-C18:0), EC 3.1.1.5
   2-Acyl-sn-glycero-3-phosphoethanolamine (n-C18:0) + H2O → sn-Glycero-3-phosphoethanolamine + H+ + octadecanoate (n-C18:0)  (cytosol)
   Genes: Carnobacterium_maltaromaticum_S44_bc39__testmultiplegenomes.RAST.CDS.105

95. Lysophospholipase L2 (2-acylglycerophosphoethanolamine, n-C18:1)
   2-Acyl-sn-glycero-3-phosphoethanolamine (n-C18:1) + H2O → sn-Glycero-3-phosphoethanolamine + H+ + octadecenoate (n-C18:1)  (cytosol)
   Genes: Carnobacterium_maltaromaticum_S44_bc39__testmultiplegenomes.RAST.CDS.105

96. Lysophospholipase L2 (2-acylglycerophosphoglycerol, n-C12:0)
   2-Acyl-sn-glycero-3-phosphoglycerol (n-C12:0) + H2O → laurate + Glycerophosphoglycerol + H+  (cytosol)
   Genes: Carnobacterium_maltaromaticum_S44_bc39__testmultiplegenomes.RAST.CDS.105

97. Lysophospholipase L2 (2-acylglycerophosphoglycerol, n-C14:0)
   2-Acyl-sn-glycero-3-phosphoglycerol (n-C14:0) + H2O → Glycerophosphoglycerol + H+ + tetradecanoate (n-C14:0)  (cytosol)
   Genes: Carnobacterium_maltaromaticum_S44_bc39__testmultiplegenomes.RAST.CDS.105

98. Lysophospholipase L2 (2-acylglycerophosphoglycerol, n-C14:1)
   2-Acyl-sn-glycero-3-phosphoglycerol (n-C14:1) + H2O → Glycerophosphoglycerol + H+ + tetradecenoate (n-C14:1)  (cytosol)
   Genes: Carnobacterium_maltaromaticum_S44_bc39__testmultiplegenomes.RAST.CDS.105

99. Lysophospholipase L2 (2-acylglycerophosphoglycerol, n-C16:0)
   2-Acyl-sn-glycero-3-phosphoglycerol (n-C16:0) + H2O → Glycerophosphoglycerol + H+ + Hexadecanoate (n-C16:0)  (cytosol)
   Genes: Carnobacterium_maltaromaticum_S44_bc39__testmultiplegenomes.RAST.CDS.105

100. Lysophospholipase L2 (2-acylglycerophosphoglycerol, n-C16:1)
   2-Acyl-sn-glycero-3-phosphoglycerol (n-C16:1) + H2O → Glycerophosphoglycerol + H+ + Hexadecenoate (n-C16:1)  (cytosol)
   Genes: Carnobacterium_maltaromaticum_S44_bc39__testmultiplegenomes.RAST.CDS.105

101. Lysophospholipase L2 (2-acylglycerophosphoglycerol, n-C18:0)
   2-Acyl-sn-glycero-3-phosphoglycerol (n-C18:0) + H2O → Glycerophosphoglycerol + H+ + octadecanoate (n-C18:0)  (cytosol)
   Genes: Carnobacterium_maltaromaticum_S44_bc39__testmultiplegenomes.RAST.CDS.105

102. Lysophospholipase L2 (2-acylglycerophosphoglycerol, n-C18:1)
   2-Acyl-sn-glycero-3-phosphoglycerol (n-C18:1) + H2O → Glycerophosphoglycerol + H+ + octadecenoate (n-C18:1)  (cytosol)
   Genes: Carnobacterium_maltaromaticum_S44_bc39__testmultiplegenomes.RAST.CDS.105

103. Malonyl-ACP synthase
   Acetoacetyl-ACP + CO2 + CoA → Acetyl-CoA + H+ + Malonyl-[acyl-carrier protein]  (cytosol)
   Genes: Carnobacterium_maltaromaticum_S44_bc39__testmultiplegenomes.RAST.CDS.2375

104. apolipoprotein N acyl transferase
   Acetyl-CoA + H2O + 2,3,4,5-Tetrahydrodipicolinate ⇌ N Acetyl L 2 amino 6 oxopimelate + CoA  (cytosol)
   Genes: Carnobacterium_maltaromaticum_S44_bc39__testmultiplegenomes.RAST.CDS.2556

Subsystem: Glycerophospholipid metabolism